Path2Models BMID000000140503: Propanoate metabolism
Organism: Novosphingobium aromaticivorans (strain DSM 12444)
19 reactions and 53 genes.
The model assigns no subsystems; reactions are grouped by the KEGG pathway of their KEGG reaction, so a group may be only a fragment of its pathway. Arrows are two-way because the pipeline did not curate directions.

1. Acetyl-CoA:acetyl-CoA C-acetyltransferase, EC 2.3.1.16, 2.3.1.9
   CoA + acetoacetyl-CoA(4-) <-> 2 acetyl-CoA(4-)  (intracellular)
   Genes: Saro_0809 or Saro_1069 or Saro_1222 or Saro_2306 or Saro_2349 or Saro_2502 or Saro_3758 or Saro_3766

2. 3-Oxopropanoate:NAD+ oxidoreductase (decarboxylating, CoA-acetylating), EC 1.2.1.-, 1.2.1.18, 1.2.1.27
   CoA + 3-oxopropanoate + NAD(+) <-> NADH(2-) + CO(2) + acetyl-CoA(4-)  (intracellular)
   Genes: Saro_0855

3. 3-Oxopropanoate:NADP+ oxidoreductase (decarboxylating, CoA-acetylating), EC 1.2.1.-, 1.2.1.18
   CO(2) + acetyl-CoA(4-) + NADPH <-> CoA + 3-oxopropanoate + NADP(+)  (intracellular)
   Genes: Saro_0855

4. beta-alanine:2-oxoglutarate aminotransferase, EC 2.6.1.19, 2.6.1.55
   3-oxopropanoate + L-glutamate <-> beta-alanine zwitterion + 2-oxoglutarate  (intracellular)
   Genes: Saro_2602 or MetaCyc_GHBU_2648_MONOMER

5. L-Alanine:3-oxopropanoate aminotransferase, EC 2.6.1.18
   3-oxopropanoate + L-alanine zwitterion <-> beta-alanine zwitterion + pyruvate  (intracellular)
   Genes: Saro_2602

6. 3-oxopropanoate:NADP+ oxidoreductase (CoA-malonylating), EC 1.2.1.-, 1.2.1.18, 1.2.1.75
   H(+) + malonyl-CoA(5-) + NADPH <-> CoA + 3-oxopropanoate + NADP(+)  (intracellular)
   Genes: Saro_0855

7. Acetyl-CoA:carbon-dioxide ligase (ADP-forming), EC 6.4.1.2
   H(+) + malonyl-CoA(5-) + ADP + phosphate <-> acetyl-CoA(4-) + ATP + bicarbonate  (intracellular)
   Genes: Saro_1300 or Saro_1860 or Saro_1903 or Saro_2078 or Saro_2079

8. Propanoyl-CoA:carbon-dioxide ligase (ADP-forming), EC 6.4.1.3
   H(+) + (S)-methylmalonyl-CoA(5-) + ADP + phosphate <-> ATP + bicarbonate + propionyl-CoA(4-)  (intracellular)
   Genes: Saro_0808 or Saro_0815

9. (S)-Methylmalonate semialdehyde:NAD+ oxidoreductase (CoA-propanoylating), EC 1.2.1.27
   CoA + NAD(+) + (S)-methylmalonate semialdehyde <-> NADH(2-) + CO(2) + propionyl-CoA(4-)  (intracellular)
   Genes: Saro_0855

10. 3-Oxopropanoate:NAD+ oxidoreductase (decarboxylating, CoA-acetylating), EC 1.2.1.18
   H(+) + NADH(2-) + (R)-methylmalonyl-CoA(5-) <-> CoA + NAD(+) + (S)-methylmalonate semialdehyde  (intracellular)
   Genes: Saro_0855

11. Propane-1,3-diol:NAD+ 1-oxidoreductase, EC 1.1.1.1, 1.1.1.202
   H(+) + NADH(2-) + propanal <-> propan-1-ol + NAD(+)  (intracellular)
   Genes: MetaCyc_GHBU_3910_MONOMER or MetaCyc_GHBU_3466_MONOMER or MetaCyc_GHBU_3470_MONOMER or MetaCyc_GHBU_3474_MONOMER or MetaCyc_GHBU_3481_MONOMER or MetaCyc_GHBU_3485_MONOMER or MetaCyc_GHBU_3654_MONOMER or MetaCyc_GHBU_3690_MONOMER or MetaCyc_GHBU_3734_MONOMER or MetaCyc_GHBU_64_MONOMER or MetaCyc_GHBU_520_MONOMER or MetaCyc_GHBU_886_MONOMER or MetaCyc_GHBU_1008_MONOMER or MetaCyc_GHBU_1189_MONOMER or MetaCyc_GHBU_1454_MONOMER or MetaCyc_GHBU_1500_MONOMER or MetaCyc_GHBU_1692_MONOMER or MetaCyc_GHBU_1892_MONOMER or MetaCyc_GHBU_2492_MONOMER or MetaCyc_GHBU_2548_MONOMER or MetaCyc_GHBU_2556_MONOMER or MetaCyc_GHBU_2834_MONOMER

12. Propionyladenylate:CoA propionyltransferase, EC 6.2.1.1, 6.2.1.17
   H(+) + AMP + propionyl-CoA(4-) <-> CoA + propanoyl-AMP(1-)  (intracellular)
   Genes: Saro_2622 or Saro_2625

13. ATP:propanoate adenylyltransferase, EC 2.8.3.1, 6.2.1.1, 6.2.1.17
   H(+) + ATP + propionate <-> diphosphate(3-) + propanoyl-AMP(1-)  (intracellular)
   Genes: Saro_2622 or Saro_2625

14. Propanoyl-CoA:(acceptor) 2,3-oxidoreductase, EC 1.3.8.7, 1.3.99.3
   Electron-transferring flavoprotein + propionyl-CoA(4-) <-> a reduced electron-transfer flavoprotein + acryloyl-CoA(4-)  (intracellular)
   Genes: Saro_1705 or Saro_2511

15. 3-Hydroxypropionyl-CoA hydro-lyase, EC 4.2.1.116, 4.2.1.17
   H2O + acryloyl-CoA(4-) <-> 3-hydroxypropanoyl-CoA(4-)  (intracellular)
   Genes: Saro_0859 or Saro_1283 or Saro_1417 or Saro_3753 or Saro_3755

16. Succinate:CoA ligase (ADP-forming), EC 6.2.1.4, 6.2.1.5
   ADP + phosphate + succinyl-CoA(5-) <-> CoA + succinate(2-) + ATP  (intracellular)
   Genes: Saro_1181 or Saro_3170

17. Succinate:CoA ligase (GDP-forming), EC 6.2.1.4
   H(+) + CoA + succinate(2-) + GTP <-> GDP(2-) + phosphate + succinyl-CoA(5-)  (intracellular)
   Genes: Saro_1181 or Saro_3170

18. (R)-Methylmalonyl-CoA CoA-carbonylmutase, EC 5.4.99.2
   succinyl-CoA(5-) <-> (R)-methylmalonyl-CoA(5-)  (intracellular)
   Genes: Saro_0811

19. Methylmalonyl-CoA epimerase, EC 5.1.99.1
   (R)-methylmalonyl-CoA(5-) <-> (S)-methylmalonyl-CoA(5-)  (intracellular)
   Genes: Saro_0810

Genes: Saro_1181, Saro_3170, Saro_0809, Saro_1069, Saro_1222, Saro_2306, Saro_2349, Saro_2502, Saro_3758, Saro_3766, Saro_0811, Saro_0810, Saro_0808, Saro_0815, Saro_0855, Saro_0859, Saro_1283, Saro_1417, Saro_3753, Saro_3755, Saro_2602, MetaCyc_GHBU_2648_MONOMER, Saro_1300, Saro_1860, Saro_1903, Saro_2078, Saro_2079, Saro_2622, Saro_2625, Saro_1705, Saro_2511, MetaCyc_GHBU_3910_MONOMER, MetaCyc_GHBU_3466_MONOMER, MetaCyc_GHBU_3470_MONOMER, MetaCyc_GHBU_3474_MONOMER, MetaCyc_GHBU_3481_MONOMER, MetaCyc_GHBU_3485_MONOMER, MetaCyc_GHBU_3654_MONOMER, MetaCyc_GHBU_3690_MONOMER, MetaCyc_GHBU_3734_MONOMER, MetaCyc_GHBU_64_MONOMER, MetaCyc_GHBU_520_MONOMER, MetaCyc_GHBU_886_MONOMER, MetaCyc_GHBU_1008_MONOMER, MetaCyc_GHBU_1189_MONOMER, MetaCyc_GHBU_1454_MONOMER, MetaCyc_GHBU_1500_MONOMER, MetaCyc_GHBU_1692_MONOMER, MetaCyc_GHBU_1892_MONOMER, MetaCyc_GHBU_2492_MONOMER, MetaCyc_GHBU_2548_MONOMER, MetaCyc_GHBU_2556_MONOMER, MetaCyc_GHBU_2834_MONOMER